AGORA 1.03 Microbacterium oleivorans NBRC 103075: Miscellaneous
Organism: Microbacterium oleivorans NBRC 103075
3 reactions and 2 genes.

1. Carboxylic Acid Dissociation (H2CO3D)
   CO2 + H2O ⇌ H+ + Bicarbonate  (cytosol)
   Genes: g.241914.CDS.2217

2. Inorganic Triphosphatase (PPA2), EC 3.6.1.25
   H2O + triphosphate(5-) → H+ + phosphate + Diphosphate  (cytosol)

3. Peroxidase (Multiple Substrates) (PRDX), EC 1.11.1.21, 1.11.1.6, 1.11.1.7
   Hydrogen peroxide + methanol → formaldehyde + 2 H2O  (cytosol)
   Genes: g.241914.CDS.2570 or g.241914.CDS.2570